model_Formicicum_BIT2 (pg42876/Formicicum_project): Alternate Carbon and Nitrogen source, Amines and Polyamines Metabolism
Organism: an organism or community that the file does not name
8 reactions and 4 genes.
The model file names no subsystems; reactions are grouped by the subsystem or pathway that their identifiers have in BiGG, VMH, KEGG or MetaCyc, so a group may be only a fragment of its pathway.

reaction | equation | compartment | EC | gene rule | PMID
GGGABADxr: ggbutal_c + h2o_c + nad_c ⇌ gg4abut_c + 2.0 h_c + nadh_c | NAD+ + Gamma-glutamyl-gamma-butyraldehyde + H2O ⇌ 2 H+ + Gamma-glutamyl-gamma aminobutyric acid + NADH | cytosol | - | EKF85795 | -
BETALDHy: betald_c + h2o_c + nadp_c → glyb_c + 2.0 h_c + nadph_c | NADP+ + H2O + Betaine aldehyde → 2 H+ + NADPH + Glycine betaine | cytosol | 1.2.1.8 | EKF85795 | -
GGDAPS: atp_c + glu__L_c + 13dampp_c → adp_c + h_c + pi_c + gg13dampp_c | ATP + L-Glutamate + 1 3 Diaminopropane → H+ + Gamma glutamyl diaminopropane + Phosphate + ADP | cytosol | - | EKF87126 | -
GGSPMDS: atp_c + glu__L_c + spmd_c → adp_c + h_c + pi_c + ggspmd_c | ATP + L-Glutamate + Spermidine → H+ + Phosphate + Gamma glutamyl spermidine + ADP | cytosol | - | EKF87126 | -
PTRCTA2: ptrc_c + pyr_c → 4abutn_c + ala__L_c | Pyruvate + Putrescine → L-Alanine + 4-Aminobutanal | cytosol | - | EKF86908 or EKF85985 | -
GG15DAPDxr: h2o_c + nad_c + ggbdapal_c ⇌ 2.0 h_c + nadh_c + ggaptn_c | Gamma glutamyl delta Aminopentanal + NAD+ + H2O ⇌ Gamma glutamyl gamma delta Aminovalerate acid + 2 H+ + NADH | cytosol | - | EKF85795 | -
GGDAPDxr: h2o_c + nad_c + ggbamppal_c ⇌ 2.0 h_c + nadh_c + ggala_B_c | Gamma glutamyl beta Aminopropion aldehyde + NAD+ + H2O ⇌ 2 H+ + NADH + Gamma glutamyl gamma beta Aminopropionate | cytosol | - | EKF85795 | -
GG15DAPS: 15dap_c + atp_c + glu__L_c → adp_c + h_c + pi_c + gg15dap_c | ATP + L-Glutamate + 1,5-Diaminopentane → H+ + Phosphate + Gamma glutamyl cadaverine synthase + ADP | cytosol | - | EKF87126 | -

Genes: EKF85795, EKF87126, EKF86908, EKF85985